Lysine biosynthesis in Helicobacter pylori oki128
Subsystem of 1382922.3 (emmamglass/PATHGENN), a genome-scale metabolic model of Helicobacter pylori oki128. It holds 10 reactions and 11 genes.
The model file names no subsystems; reactions are grouped by the subsystem or pathway that their identifiers have in BiGG, VMH, KEGG or MetaCyc, so a group may be only a fragment of its pathway.
Gene identifiers with a prefix, such as hpyd:HPOKI128_01160, appear to be sequence matches in KEGG and can belong to other species.

1. N-Succinyl-LL-2,6-diaminoheptanedioate amidohydrolase (rxn01973_c), EC 3.5.1.18
   N-Succinyl-L-2,6-diaminopimelate + H2O ⇌ Succinate + LL-2,6-Diaminopimelate  (cytosol)
   Genes: hpyd:HPOKI128_01160

2. DAPE (rxn27789_c), EC 5.1.1.7
   LL-2,6-Diaminopimelate ⇌ meso-2,6-Diaminopimelate  (cytosol)
   Genes: hpyd:HPOKI128_02685

3. Udp-N-Acetylmuramoyl-L-Alanyl-D-Glutamate:(L)-Meso-2,6-Diaminoheptanedioate Gamma-Ligase (Adp-Forming) (rxn02011_c), EC 6.3.2.13
   ATP + meso-2,6-Diaminopimelate + UDP-N-acetylmuramoyl-L-alanyl-D-glutamate → UDP-N-acetylmuramoyl-L-alanyl-D-gamma-glutamyl-meso-2-6-diaminopimelate + ADP + Phosphate + H+  (cytosol)
   Genes: hpyd:HPOKI128_06525

4. UDP-N-acetylmuramoyl-L-alanyl-D-glutamyl-meso-2,6-diaminopimeloyl-D-alanyl-D-alanine synthetase (rxn13914_c), EC 6.3.2.10, 6.3.2.15
   UDP-N-acetylmuramoyl-L-alanyl-D-gamma-glutamyl-meso-2-6-diaminopimelate + ATP + Ala-Ala ⇌ UDP-N-acetylmuramoyl-L-alanyl-D-glutamyl-6-carboxy-L-lysyl-D-alanyl- D-alanine + ADP + Phosphate + H+  (cytosol)
   Genes: hmo:HM1_1592 or hpyd:HPOKI128_03515 or upv:EJN92_15375

5. DAP-decarboxylase (rxn27788_c), EC 4.1.1.20
   H+ + meso-2,6-Diaminopimelate → CO2 + L-Lysine  (cytosol)
   Genes: hpyd:HPOKI128_01575

6. N6-(L-1,3-Dicarboxypropyl)-L-Lysine:Nad+ Oxidoreductase (L-Lysine-Forming) (rxn00510_c), EC 1.5.1.7
   Saccharopine + H2O + NAD ⇌ L-Lysine + NADH + 2-Oxoglutarate + H+  (cytosol)
   Genes: hpyd:HPOKI128_06450

7. N-Succinyl-L-2,6-Diaminoheptanedioate:2-Oxoglutarate Amino-Transferase (rxn03087_c), EC 2.6.1.17
   N-Succinyl-L-2,6-diaminopimelate + 2-Oxoglutarate ⇌ N-Succinyl-L-2-amino-6-oxopimelate + L-Glutamate  (cytosol)
   Genes: hcl:NCTC13205_00032

8. Succinyl-Coa:2,3,4,5-Tetrahydropyridine-2,6-Dicarboxylate N-Succinyltransferase (rxn03031_c), EC 2.3.1.117
   H2O + Succinyl-CoA + tetrahydrodipicolinate ⇌ N-Succinyl-L-2-amino-6-oxopimelate + CoA  (cytosol)
   Genes: hpyd:HPOKI128_02990

9. (S)-2,3,4,5-tetrahydropyridine-2,6-dicarboxylate:NAD(P)+ oxidoreductase (rxn27816_c), EC 1.3.1.26
   tetrahydrodipicolinate + NAD ⇌ Dihydrodipicolinate + NADH + H+  (cytosol)
   Genes: hpyd:HPOKI128_02550

10. (S)-2,3,4,5-tetrahydropyridine-2,6-dicarboxylate:NAD(P)+ oxidoreductase (rxn27815_c), EC 1.3.1.26
   NADP + tetrahydrodipicolinate ⇌ NADPH + H+ + Dihydrodipicolinate  (cytosol)
   Genes: hpyd:HPOKI128_02550